Heme synthesis in Ruminococcus torques ATCC 27756
Subsystem of AGORA 1.03 Ruminococcus torques ATCC 27756, a genome-scale metabolic model of Ruminococcus torques ATCC 27756. It holds 5 reactions and 3 genes.

1. Coproporphyrinogen Oxidase (O2 Required) (CPPPGO), EC 1.3.3.3
   Coproporphyrinogen III + 2 H+ + O2 -> 2 CO2 + 2 H2O + Protoporphyrinogen IX  (cytosol)
   Genes: 411460.6.peg.715

2. glutamate-1-semialdehyde aminotransferase (G1SAT), EC 5.4.3.8
   L-Glutamate 1-semialdehyde <-> 5-Amino-4-oxopentanoate  (cytosol)

3. Porphobilinogen Synthase (PPBNGS), EC 4.2.1.24
   2 5-Amino-4-oxopentanoate -> 2 H2O + H+ + Porphobilinogen  (cytosol)

4. Hydroxymethylbilane Synthase (HMBS), EC 2.5.1.61, 4.3.1.8
   H2O + 4 Porphobilinogen -> Hydroxymethylbilane + 4 Ammonium  (cytosol)
   Genes: 411460.6.peg.547

5. Uroporphyrinogen-Iii Synthase (UPP3S), EC 4.2.1.75
   Hydroxymethylbilane -> H2O + Uroporphyrinogen III  (cytosol)
   Genes: 411460.6.peg.548